One subsystem of SRR9205921.asm1 (Gibbons-Lab/2021_microbiome_course_data), a genome-scale metabolic model of an organism or community that the file does not name: 14 reactions and 8 genes.
The model file names no subsystems; reactions are grouped by the subsystem or pathway that their identifiers have in BiGG, VMH, KEGG or MetaCyc, so a group may be only a fragment of its pathway.

1. Ampicilin  transport out via proton antiport TtgABC system  cytoplasmexternal
   Ampicillin [cytosol] + H+ [periplasm] → Ampicillin [extracellular space] + H+ [cytosol]
   Genes: k141_87_45 or (k141_27_70 and k141_86_24 and k141_90_42)

2. Ampicilin  transport out via proton antiport TtgABC system  periplasmexternal
   Ampicillin [periplasm] + H+ [periplasm] → Ampicillin [extracellular space] + H+ [cytosol]
   Genes: k141_87_45 or (k141_27_70 and k141_86_24 and k141_90_42)

3. Chloramphenicol extrusion
   Chloramphenicol [cytosol] + H+ [periplasm] → Chloramphenicol [extracellular space] + H+ [cytosol]
   Genes: k141_87_45 or (k141_27_70 and k141_86_24 and k141_90_42)

4. Formaldehyde extrusion pump
   Formaldehyde [cytosol] + H+ [periplasm] → Formaldehyde [extracellular space] + H+ [cytosol]
   Genes: k141_27_68 and k141_27_69 and k141_86_23

5. Formaldehyde extrusion  pp
   Formaldehyde [cytosol] + H+ [periplasm] → Formaldehyde [periplasm] + H+ [cytosol]
   Genes: k141_103_111

6. Indole transport out via proton antiport  cytosolexternal
   H+ [periplasm] + Indole [cytosol] → H+ [cytosol] + Indole [extracellular space]
   Genes: k141_87_45 or (k141_27_70 and k141_86_24 and k141_90_42)

7. Indole transport out via proton antiport  periplasmexternal
   H+ [periplasm] + Indole [periplasm] → H+ [cytosol] + Indole [extracellular space]
   Genes: k141_87_45 or (k141_27_70 and k141_86_24 and k141_90_42)

8. M xylene  transport out via proton antiport  cytosolexternal
   H+ [periplasm] + M-Xylene [cytosol] → H+ [cytosol] + M-Xylene [extracellular space]
   Genes: k141_87_45 or (k141_27_70 and k141_86_24 and k141_90_42)

9. M xylene transport out via proton antiport  periplasmexternal
   H+ [periplasm] + M-Xylene [periplasm] → H+ [cytosol] + M-Xylene [extracellular space]
   Genes: k141_87_45 or (k141_27_70 and k141_86_24 and k141_90_42)

10. P xylene  transport out via proton antiport  cytosolexternal
   H+ [periplasm] + P-methyltoluene [cytosol] → H+ [cytosol] + P-methyltoluene [extracellular space]
   Genes: k141_87_45 or (k141_27_70 and k141_86_24 and k141_90_42)

11. P xylene transport out via proton antiport  periplasmexternal
   H+ [periplasm] + P-methyltoluene [periplasm] → H+ [cytosol] + P-methyltoluene [extracellular space]
   Genes: k141_87_45 or (k141_27_70 and k141_86_24 and k141_90_42)

12. Toluene  transport out via proton antiport  cytosolexternal
   H+ [periplasm] + Toluene [cytosol] → H+ [cytosol] + Toluene [extracellular space]
   Genes: k141_87_45 or (k141_27_70 and k141_86_24 and k141_90_42)

13. Toluene transport out via proton antiport  periplasmexternal
   H+ [periplasm] + Toluene [periplasm] → H+ [cytosol] + Toluene [extracellular space]
   Genes: k141_87_45 or (k141_27_70 and k141_86_24 and k141_90_42)

14. Tetracycline transport via TtgABC  system
   H+ [periplasm] + Tetracycline [cytosol] → H+ [cytosol] + Tetracycline [extracellular space]
   Genes: k141_87_45 or (k141_27_70 and k141_86_24 and k141_90_42)

Subsystem: Transport, solvent extrusion